Propanoate metabolism in Mycoplasmoides pneumoniae MAC
Subsystem of 1263835.4 (emmamglass/PATHGENN), a genome-scale metabolic model of Mycoplasmoides pneumoniae MAC. It holds 3 reactions and 3 genes.
The model file names no subsystems; reactions are grouped by the subsystem or pathway that their identifiers have in BiGG, VMH, KEGG or MetaCyc, so a group may be only a fragment of its pathway.
The model names genes by KEGG entries, such as mpm:MPNA5330. These are probably homologs, not this organism's own genes.

- Propionate + ATP ⇌ Propionyl phosphate + ADP in the cytosol. ATP:propanoate phosphotransferase (EC 2.7.2.1, 2.7.2.15), encoded by mpm:MPNA5330.
- Propionyl-CoA + Phosphate ⇌ CoA + Propionyl phosphate in the cytosol. PTAALT-RXN (EC 2.3.1.-, 2.3.1.222, 2.3.1.8), encoded by mpj:MPNE_0501.
- 2-Hydroxybutyrate + NAD ⇌ 2-Oxobutyrate + NADH + H+ in the cytosol. 2-Hydroxybutyrate:NAD+ oxidoreductase (EC 1.1.1.27), encoded by mpn:MPN674.